Cardiolipin Biosynthesis CL(22:5(4Z,7Z,10Z,13Z,16Z)/18:2(9Z,12Z)/16:0/16:0) (SMP0325269)

Organism: Mus musculus
Category: Metabolite Pathway / Metabolic

Summary:
Cardiolipin (CL) is an important component of the inner mitochondrial membrane where it constitutes about 20% of the total lipid composition. It is essential for the optimal function of numerous enzymes that are involved in mitochondrial energy metabolism (Wikipedia). Cardiolipin biosynthesis occurs mainly in the mitochondria, but there also exists an alternative synthesis route for CDP-diacylglycerol that takes place in the endoplasmic reticulum. This second route may supplement this pathway. All membrane-localized enzymes are coloured dark green in the image. First, dihydroxyacetone phosphate (or glycerone phosphate) from glycolysis is used by the cytosolic enzyme glycerol-3-phosphate dehydrogenase [NAD(+)] to synthesize sn-glycerol 3-phosphate. Second, the mitochondrial outer membrane enzyme glycerol-3-phosphate acyltransferase esterifies an acyl-group to the sn-1 position of sn-glycerol 3-phosphate to form 1-acyl-sn-glycerol 3-phosphate (lysophosphatidic acid or LPA). Third, the enzyme 1-acyl-sn-glycerol-3-phosphate acyltransferase converts LPA into phosphatidic acid (PA or 1,2-diacyl-sn-glycerol 3-phosphate) by esterifying an acyl-group to the sn-2 position of the glycerol backbone. PA is then transferred to the inner mitochondrial membrane to continue cardiolipin synthesis. Fourth, magnesium-dependent phosphatidate cytidylyltransferase catalyzes the conversion of PA into CDP-diacylglycerol. Fifth, CDP-diacylglycerol--glycerol-3-phosphate 3-phosphatidyltransferase synthesizes phosphatidylglycerophosphate (PGP). Sixth, phosphatidylglycerophosphatase and protein-tyrosine phosphatase dephosphorylates PGP to form phosphatidylglycerol (PG). Last, cardiolipin synthase catalyzes the synthesis of cardiolipin by transferring a phosphatidyl group from a second CDP-diacylglycerol to PG. It requires a divalent metal cation cofactor.

Reactions among these elements:
1. Dihydroxyacetone phosphate + NADH => Glycerol 3-phosphate + NAD; catalysed by Glycerol-3-phosphate dehydrogenase [NAD(+)], cytoplasmic (Gpd1)
2. Osbondoyl-CoA + Glycerol 3-phosphate => Coenzyme A + LysoPA(22:5(4Z,7Z,10Z,13Z,16Z)/0:0); catalysed by Glycerol-3-phosphate acyltransferase (Gpam)
3. LysoPA(22:5(4Z,7Z,10Z,13Z,16Z)/0:0) + Linoleoyl-CoA => PA(22:5(4Z,7Z,10Z,13Z,16Z)/18:2(9Z,12Z)) + Coenzyme A; catalysed by 1-Acyl-sn-glycerol-3-phosphate acyltransferase epsilon (Agpat5)
4. Cytidine triphosphate + PA(22:5(4Z,7Z,10Z,13Z,16Z)/18:2(9Z,12Z)) => Pyrophosphate + CDP-DG(22:5(4Z,7Z,10Z,13Z,16Z)/18:2(9Z,12Z)); catalysed by Phosphatidate cytidylyltransferase 2 (Cds2)
5. CDP-DG(22:5(4Z,7Z,10Z,13Z,16Z)/18:2(9Z,12Z)) + Glycerol 3-phosphate => PGP(22:5(4Z,7Z,10Z,13Z,16Z)/18:2(9Z,12Z)) + Cytidine monophosphate; catalysed by CDP-diacylglycerol--glycerol-3-phosphate 3-phosphatidyltransferase, mitochondrial (Pgs1)

Proteins:
Glycerol-3-phosphate dehydrogenase [NAD(+)], cytoplasmic (Gpd1, P13707); Glycerol-3-phosphate dehydrogenase [NAD(+)], cytoplasmic (Gpd1, Q5DTS5); 1-Acyl-sn-glycerol-3-phosphate acyltransferase epsilon (Agpat5, Q9D1E8); 1-acyl-sn-glycerol-3-phosphate acyltransferase epsilon (Agpat5, Q8CGN6); Phosphatidate cytidylyltransferase 2 (Cds2, Q99L43); Phosphatidate cytidylyltransferase 2 (Cds2, Q6NSU1); CDP-diacylglycerol--glycerol-3-phosphate 3-phosphatidyltransferase, mitochondrial (Pgs1, Q8BHF7); CDP-diacylglycerol--glycerol-3-phosphate 3-phosphatidyltransferase, mitochondrial (Pgs1, Q8R4R7); Phosphatidylglycerophosphatase and protein-tyrosine phosphatase 1 (Ptpmt1, Q66GT5); Phosphatidylglycerophosphatase and protein-tyrosine phosphatase 1 (Ptpmt1, Q9D622); Glycerol-3-phosphate acyltransferase; Cardiolipin synthase

Genes in the diagram:
Gpam, Crls1

Metabolites:
CDP-DG(16:0/16:0); CDP-DG(22:5(4Z,7Z,10Z,13Z,16Z)/18:2(9Z,12Z)); Coenzyme A; Cytidine monophosphate; Cytidine triphosphate; Dihydroxyacetone phosphate; Glycerol 3-phosphate; Hydrogen Ion; Linoleoyl-CoA; LysoPA(22:5(4Z,7Z,10Z,13Z,16Z)/0:0); NAD; NADH; Osbondoyl-CoA; PA(22:5(4Z,7Z,10Z,13Z,16Z)/18:2(9Z,12Z)); PG(16:0/16:0); PGP(22:5(4Z,7Z,10Z,13Z,16Z)/18:2(9Z,12Z)); Phosphate; Pyrophosphate; Water

References:
PMID 3027100, PMID 3755721, PMID 3015943, PMID 1721057, PMID 16682971, PMID 16141072